# Biosynthesis of secondary metabolites - Aeromicrobium wangtongii (part 2 of 3)
KEGG pathway awn01110
Organism: Aeromicrobium wangtongii (Prokaryotes > Bacteria > Actinomycetota > Aeromicrobium)
Derived from the reference map by orthology, which does not show that the pathway is active here.

## Glyoxylate cycle (module M00012, partly present)
1. Acetyl-CoA + Oxaloacetate <=> Citrate. Citrate + CoA <=> Acetyl-CoA + H2O + Oxaloacetate (R00351, EC 2.3.3.1). Catalysed by citrate synthase: NQV15_02980, NQV15_14930.
2. Citrate <=> cis-Aconitate. Citrate <=> cis-Aconitate + H2O (R01325, EC 4.2.1.3). Catalysed by aconitate hydratase: NQV15_07825.
3. cis-Aconitate <=> Isocitrate. Isocitrate <=> cis-Aconitate + H2O (R01900, EC 4.2.1.3). Catalysed by aconitate hydratase: NQV15_07825.
4. Isocitrate <=> Glyoxylate. Reaction R00479. No gene is listed for this step.
5. Acetyl-CoA + Glyoxylate <=> (S)-Malate. (S)-Malate + CoA <=> Acetyl-CoA + H2O + Glyoxylate (R00472, EC 2.3.3.9). Catalysed by malate synthase: NQV15_03815.
6. (S)-Malate <=> Oxaloacetate. (S)-Malate + NAD+ <=> Oxaloacetate + NADH + H+ (R00342, EC 1.1.1.37). Catalysed by malate dehydrogenase: NQV15_14565.

## Tryptophan biosynthesis, chorismate => tryptophan (module M00023, partly present)
1. Chorismate <=> Anthranilate. Reaction R00985 or R00986. No gene is listed for this step.
2. Anthranilate <=> N-(5-Phospho-D-ribosyl)anthranilate. N-(5-Phospho-D-ribosyl)anthranilate + Diphosphate <=> Anthranilate + 5-Phospho-alpha-D-ribose 1-diphosphate (R01073, EC 2.4.2.18). Catalysed by anthranilate phosphoribosyltransferase: trpD (NQV15_06780).
3. N-(5-Phospho-D-ribosyl)anthranilate <=> 1-(2-Carboxyphenylamino)-1-deoxy-D-ribulose 5-phosphate (R03509, EC 5.3.1.24). Catalysed by phosphoribosylanthranilate isomerase: NQV15_09095; phosphoribosyl isomerase A: priA.
4. 1-(2-Carboxyphenylamino)-1-deoxy-D-ribulose 5-phosphate <=> Indoleglycerol phosphate. 1-(2-Carboxyphenylamino)-1-deoxy-D-ribulose 5-phosphate <=> Indoleglycerol phosphate + CO2 + H2O (R03508, EC 4.1.1.48). Catalysed by indole-3-glycerol phosphate synthase: trpC (NQV15_07150).
5. Indoleglycerol phosphate <=> L-Tryptophan. L-Serine + Indoleglycerol phosphate <=> L-Tryptophan + D-Glyceraldehyde 3-phosphate + H2O (R02722, EC 4.2.1.20). Catalysed by tryptophan synthase alpha chain: trpA (NQV15_07160); tryptophan synthase beta chain: trpB (NQV15_07155).

## Pantothenate biosynthesis, valine/L-aspartate => pantothenate (module M00119, partly present)
1. L-Valine <=> 3-Methyl-2-oxobutanoic acid. Reaction R01214 (NQV15_10415, NQV15_11925), as in step 5 of module M00019.
2. 3-Methyl-2-oxobutanoic acid <=> 2-Dehydropantoate. 5,10-Methylenetetrahydrofolate + 3-Methyl-2-oxobutanoic acid + H2O <=> Tetrahydrofolate + 2-Dehydropantoate (R01226, EC 2.1.2.11). Catalysed by 3-methyl-2-oxobutanoate hydroxymethyltransferase: panB (NQV15_06355).
3. 2-Dehydropantoate <=> (R)-Pantoate. Reaction R02472. No gene is listed for this step.
4. New starting compound: L-Aspartate <=> beta-Alanine. L-Aspartate <=> beta-Alanine + CO2 (R00489, EC 4.1.1.11, 4.1.1.15). Catalysed by aspartate 1-decarboxylase: NQV15_16075; glutamate decarboxylase: NQV15_09070.
5. (R)-Pantoate + beta-Alanine <=> Pantothenate. ATP + (R)-Pantoate + beta-Alanine <=> AMP + Diphosphate + Pantothenate (R02473, EC 6.3.2.1). Catalysed by pantoate--beta-alanine ligase: panC (NQV15_16080).

## Trehalose biosynthesis, D-glucose-1P => trehalose (module M00565, partly present)
1. D-Glucose 1-phosphate <=> ADP-glucose. Reaction R00948. No gene is listed for this step.
2. ADP-glucose <=> Amylose. Reaction R02421. No gene is listed for this step.
3. Amylose <=> Starch (R02110, EC 2.4.1.18). Catalysed by 1,4-alpha-glucan branching enzyme: glgB (NQV15_12895).
4. Starch <=> Maltodextrin. Starch + n H2O <=> (n+1) Maltodextrin (R11261, EC 3.2.1.68). Catalysed by isoamylase: glgX (NQV15_12920), glgX (NQV15_12955).
5. Maltodextrin <=> 1-alpha-D-[(1->4)-alpha-D-Glucosyl](n-1)-alpha-D-glucopyranoside (R01824, EC 5.4.99.15). Catalysed by (1->4)-alpha-D-glucan 1-alpha-D-glucosylmutase: treY (NQV15_12950).
6. 1-alpha-D-[(1->4)-alpha-D-Glucosyl](n-1)-alpha-D-glucopyranoside <=> alpha,alpha-Trehalose. 1-alpha-D-[(1->4)-alpha-D-Glucosyl](n-1)-alpha-D-glucopyranoside + H2O <=> alpha,alpha-Trehalose + Maltodextrin (R11256, EC 3.2.1.141). Catalysed by maltooligosyltrehalose trehalohydrolase: treZ (NQV15_12935).

## Phenylalanine biosynthesis, chorismate => phenylpyruvate => phenylalanine (module M00024, partly present)
1. Chorismate <=> Prephenate (R01715, EC 5.4.99.5). Catalysed by chorismate mutase: NQV15_01485.
2. Prephenate <=> Phenylpyruvate. Prephenate <=> Phenylpyruvate + H2O + CO2 (R01373, EC 4.2.1.51). Catalysed by prephenate dehydratase: NQV15_14520.
3. Phenylpyruvate <=> L-Phenylalanine. L-Phenylalanine + 2-Oxoglutarate <=> Phenylpyruvate + L-Glutamate (R00694, EC 2.6.1.9). Catalysed by histidinol-phosphate aminotransferase: NQV15_07065, NQV15_17360.

## Further reactions
OPC8-CoA <=> trans-2-Enoyl-OPC8-CoA. OPC8-CoA + FAD <=> trans-2-Enoyl-OPC8-CoA + FADH2 (R07888, EC 1.3.3.6). Catalysed by acyl-CoA oxidase: NQV15_16315.
3-Oxo-OPC8-CoA <=> OPC6-CoA. OPC6-CoA + Acetyl-CoA <=> CoA + 3-Oxo-OPC8-CoA (R07891, EC 2.3.1.16). Catalysed by acetyl-CoA acyltransferase: NQV15_07745.
OPC6-CoA <=> trans-2-Enoyl-OPC6-CoA. OPC6-CoA + FAD <=> trans-2-Enoyl-OPC6-CoA + FADH2 (R07892, EC 1.3.3.6). Catalysed by acyl-CoA oxidase: NQV15_16315.
3-Oxo-OPC6-CoA <=> OPC4-CoA. OPC4-CoA + Acetyl-CoA <=> CoA + 3-Oxo-OPC6-CoA (R07895, EC 2.3.1.16). Catalysed by acetyl-CoA acyltransferase: NQV15_07745.
OPC4-CoA <=> trans-2-Enoyl-OPC4-CoA. OPC4-CoA + FAD <=> trans-2-Enoyl-OPC4-CoA + FADH2 (R07896, EC 1.3.3.6). Catalysed by acyl-CoA oxidase: NQV15_16315.
3-Oxo-OPC4-CoA <=> (+)-7-Isojasmonic acid CoA. (+)-7-Isojasmonic acid CoA + Acetyl-CoA <=> CoA + 3-Oxo-OPC4-CoA (R07899, EC 2.3.1.16). Catalysed by acetyl-CoA acyltransferase: NQV15_07745.
15-cis-Phytoene <=> all-trans-Phytofluene. 15-cis-Phytoene + Acceptor <=> all-trans-Phytofluene + Reduced acceptor (R09692, EC 1.3.99.28, 1.3.99.29, 1.3.99.31). Catalysed by phytoene desaturase: crtI (NQV15_02650).
all-trans-Phytofluene <=> all-trans-zeta-Carotene. all-trans-Phytofluene + Acceptor <=> all-trans-zeta-Carotene + Reduced acceptor (R04787, EC 1.3.99.28, 1.3.99.29, 1.3.99.31). Catalysed by phytoene desaturase: crtI.
all-trans-zeta-Carotene <=> all-trans-Neurosporene. all-trans-zeta-Carotene + Reduced acceptor + Oxygen <=> all-trans-Neurosporene + 2 H2O + Acceptor (R04798, EC 1.3.99.26, 1.3.99.28, 1.3.99.31). Catalysed by phytoene desaturase: crtI.
all-trans-Neurosporene <=> Lycopene. all-trans-Neurosporene + Reduced acceptor + Oxygen <=> Lycopene + Acceptor + 2 H2O (R04800, EC 1.3.99.26, 1.3.99.31). Catalysed by phytoene desaturase: crtI.
Acetyl-CoA <=> Acetoacetyl-CoA. 2 Acetyl-CoA <=> CoA + Acetoacetyl-CoA (R00238, EC 2.3.1.16, 2.3.1.9). Catalysed by acetyl-CoA C-acetyltransferase: NQV15_05180, NQV15_08300, NQV15_13015, NQV15_16220, NQV15_16770, NQV15_16855, NQV15_16860, NQV15_17165, NQV15_17695; acetyl-CoA acyltransferase: NQV15_07745.
Chorismate <=> 2-Amino-2-deoxyisochorismate. 2-Amino-2-deoxyisochorismate + L-Glutamate <=> Chorismate + L-Glutamine (R08956, EC 2.6.1.86). Catalysed by 2-amino-4-deoxychorismate synthase: NQV15_17450.
2-Phosphoglycolate <=> Glycolate. 2-Phosphoglycolate + H2O <=> Glycolate + Orthophosphate (R01334, EC 3.1.3.18). Catalysed by phosphoglycolate phosphatase: NQV15_17290.
Glycolate + Oxygen <=> Glyoxylate + Hydrogen peroxide (R00475, EC 1.1.3.15). Catalysed by glycolate dehydrogenase FAD-linked subunit: NQV15_03805.
Hydrogen peroxide <=> Oxygen. 2 Hydrogen peroxide <=> Oxygen + 2 H2O (R00009, EC 1.11.1.6). Catalysed by catalase: NQV15_15415.
Glycine <=> L-Serine. 5,10-Methylenetetrahydrofolate + Glycine + H2O <=> Tetrahydrofolate + L-Serine (R00945, EC 2.1.2.1). Catalysed by glycine hydroxymethyltransferase: NQV15_00130.
Glycine <=> Ammonia. Glycine + Tetrahydrofolate + NAD+ <=> 5,10-Methylenetetrahydrofolate + Ammonia + CO2 + NADH + H+ (R01221, EC 1.4.1.27). Catalysed by glycine cleavage system P protein (glycine dehydrogenase): gcvP (NQV15_09755); dihydrolipoyl dehydrogenase: lpdA (NQV15_06665); glycine cleavage system T protein (aminomethyltransferase): gcvT (NQV15_06685); glycine cleavage system H protein: gcvH (NQV15_09780).
2-Methoxy-6-all-trans-polyprenyl-1,4-benzoquinol <=> 5-Methoxy-2-methyl-3-(all-trans-polyprenyl)benzene-1,4-diol. S-Adenosyl-L-methionine + 2-Methoxy-6-all-trans-polyprenyl-1,4-benzoquinol <=> S-Adenosyl-L-homocysteine + 5-Methoxy-2-methyl-3-(all-trans-polyprenyl)benzene-1,4-diol (R09737, EC 2.1.1.201). Catalysed by demethylmenaquinone methyltransferase / 2-methoxy-6-polyprenyl-1,4-benzoquinol methylase: NQV15_15795.
D-Fructose 6-phosphate <=> D-Mannose 6-phosphate. D-Mannose 6-phosphate <=> D-Fructose 6-phosphate (R00772, EC 5.3.1.8). Catalysed by mannose-6-phosphate isomerase: manA (NQV15_02400).
D-Mannose 6-phosphate <=> D-Mannose 1-phosphate (R01818, EC 5.4.2.8). Catalysed by phosphomannomutase: NQV15_04430, NQV15_14305.
D-Mannose 1-phosphate <=> GDP-mannose. GTP + D-Mannose 1-phosphate <=> Diphosphate + GDP-mannose (R00885, EC 2.7.7.13). Catalysed by mannose-1-phosphate guanylyltransferase: NQV15_02405, NQV15_07265.
Indoleglycerol phosphate <=> Indole. Indoleglycerol phosphate <=> Indole + D-Glyceraldehyde 3-phosphate (R02340, EC 4.2.1.20). Catalysed by tryptophan synthase alpha chain: trpA; tryptophan synthase beta chain: trpB.
L-Methionine <=> S-Adenosyl-L-methionine. Orthophosphate + Diphosphate + S-Adenosyl-L-methionine <=> ATP + L-Methionine + H2O (R00177, EC 2.5.1.6). Catalysed by S-adenosylmethionine synthetase: metK (NQV15_10025).
Fe-coproporphyrin III <=> Heme. Fe-coproporphyrin III + 2 Hydrogen peroxide <=> Heme + 2 CO2 + 4 H2O (R11522, EC 1.3.98.5). Catalysed by hydrogen peroxide-dependent heme synthase: NQV15_10490.
L-Arogenate <=> L-Phenylalanine. L-Arogenate <=> L-Phenylalanine + H2O + CO2 (R00691, EC 4.2.1.51). Catalysed by prephenate dehydratase: NQV15_14520.
O-Acetyl-L-serine + Hydrogen sulfide <=> L-Cysteine. O-Acetyl-L-serine + Hydrogen sulfide <=> L-Cysteine + Acetate (R00897, EC 2.5.1.47). Catalysed by cysteine synthase: NQV15_15870.
trans,trans-Farnesyl diphosphate <=> di-trans,poly-cis-Undecaprenyl diphosphate. trans,trans-Farnesyl diphosphate + 8 Isopentenyl diphosphate <=> di-trans,poly-cis-Undecaprenyl diphosphate + 8 Diphosphate (R06447, EC 2.5.1.31). Catalysed by undecaprenyl diphosphate synthase: NQV15_05925.
Acetyl-CoA <=> Malonyl-CoA. ATP + Acetyl-CoA + HCO3- <=> ADP + Orthophosphate + Malonyl-CoA (R00742, EC 6.4.1.2). Catalysed by acetyl-CoA carboxylase, biotin carboxylase subunit: NQV15_07645, NQV15_07760; acetyl-CoA/propionyl-CoA/long-chain acyl-CoA carboxylase, biotin carboxylase, biotin carboxyl carrier protein: NQV15_00345, NQV15_14235; acetyl-CoA/propionyl-CoA carboxylase carboxyl transferase subunit: NQV15_05230.
Acetate <=> Acetyl-CoA. ATP + Acetate + CoA <=> AMP + Diphosphate + Acetyl-CoA (R00235, EC 6.2.1.1). Catalysed by acetyl-CoA synthetase: acs (NQV15_01305), NQV15_08760.
Propanoyl-CoA + Acetyl-CoA <=> 2-Methylacetoacetyl-CoA. Propanoyl-CoA + Acetyl-CoA <=> CoA + 2-Methylacetoacetyl-CoA (R00927, EC 2.3.1.16). Catalysed by acetyl-CoA acyltransferase: NQV15_07745.
cis-beta-D-Glucosyl-2-hydroxycinnamate <=> cis-2-Hydroxycinnamate. cis-beta-D-Glucosyl-2-hydroxycinnamate + H2O <=> cis-2-Hydroxycinnamate + D-Glucose (R04998, EC 3.2.1.21). Catalysed by beta-glucosidase: NQV15_05205, NQV15_08055; beta-glucosidase: NQV15_11260.
Malonyl-CoA <=> Dodecanoyl-[acyl-carrier protein]. Malonyl-CoA + Acetyl-CoA <=> Dodecanoyl-[acyl-carrier protein] (R11671). Catalysed by 3-oxoacyl-[acyl-carrier protein] reductase: NQV15_01780, NQV15_03840, fabG (NQV15_05225), NQV15_07585, NQV15_07795, NQV15_08295.
Pyruvate <=> Phosphoenolpyruvate. ATP + Pyruvate <=> ADP + Phosphoenolpyruvate (R00200, EC 2.7.1.40). Catalysed by pyruvate kinase: pyk (NQV15_07190).
Pyruvate <=> Acetyl-CoA. Pyruvate + CoA + NAD+ <=> Acetyl-CoA + CO2 + NADH + H+ (R00209, EC 1.2.1.104). Catalysed by pyruvate dehydrogenase E1 component: aceE (NQV15_06180); dihydrolipoyl dehydrogenase: lpdA; pyruvate dehydrogenase E2 component (dihydrolipoyllysine-residue acetyltransferase): sucB (NQV15_06660).
Oxaloacetate <=> Phosphoenolpyruvate. GTP + Oxaloacetate <=> GDP + Phosphoenolpyruvate + CO2 (R00431, EC 4.1.1.32). Catalysed by phosphoenolpyruvate carboxykinase (GTP): NQV15_00665, NQV15_00705.
Oxaloacetate <=> Phosphoenolpyruvate. ITP + Oxaloacetate <=> IDP + Phosphoenolpyruvate + CO2 (R00726, EC 4.1.1.32). Catalysed by phosphoenolpyruvate carboxykinase (GTP): NQV15_00665, NQV15_00705.
Sinapyl alcohol <=> Syringyl lignin (R03919, EC 1.11.1.21). Catalysed by catalase-peroxidase: katG (NQV15_05105).
L-Tyrosine <=> 3-(4-Hydroxyphenyl)pyruvate. L-Tyrosine + 2-Oxoglutarate <=> 3-(4-Hydroxyphenyl)pyruvate + L-Glutamate (R00734, EC 2.6.1.9). Catalysed by histidinol-phosphate aminotransferase: NQV15_07065, NQV15_17360.
Coniferyl alcohol <=> Guaiacyl lignin (R02596, EC 1.11.1.21). Catalysed by catalase-peroxidase: katG.
4-Coumaryl alcohol <=> p-Hydroxyphenyl lignin (R04007, EC 1.11.1.21). Catalysed by catalase-peroxidase: katG.
Isopentenyl diphosphate + Geranyl diphosphate <=> 2-cis,6-trans-Farnesyl diphosphate. Geranyl diphosphate + Isopentenyl diphosphate <=> 2-cis,6-trans-Farnesyl diphosphate + Diphosphate (R08528, EC 2.5.1.68). Catalysed by short-chain Z-isoprenyl diphosphate synthase: NQV15_04040.
Dimethylallyl diphosphate <=> tRNA containing 6-isopentenyladenosine. Dimethylallyl diphosphate + tRNA adenine <=> Diphosphate + tRNA containing 6-isopentenyladenosine (R01122, EC 2.5.1.75). Catalysed by tRNA dimethylallyltransferase: miaA (NQV15_11095).
Dimethylallyl diphosphate <=> 1-Hydroxy-2-methyl-2-butenyl 4-diphosphate. Dimethylallyl diphosphate + 2 Oxidized ferredoxin + H2O <=> 1-Hydroxy-2-methyl-2-butenyl 4-diphosphate + 2 Reduced ferredoxin + 2 H+ (R08210, EC 1.17.7.4). Catalysed by 4-hydroxy-3-methylbut-2-en-1-yl diphosphate reductase: NQV15_04145.
Menaquinone <=> Menaquinol. Menaquinone + H+ + NADH <=> Menaquinol + NAD+ (R02964, EC 1.6.5.2). Catalysed by NAD(P)H dehydrogenase (quinone): NQV15_03685.
6-Amino-6-deoxyfutalosine <=> Futalosine. 6-Amino-6-deoxyfutalosine + H2O <=> Futalosine + Ammonia (R10695, EC 3.5.4.40). Catalysed by aminodeoxyfutalosine deaminase: NQV15_00430.
Phylloquinol <=> Phylloquinone. Phylloquinone + NADH + H+ <=> Phylloquinol + NAD+ (R03816, EC 1.6.5.2). Catalysed by NAD(P)H dehydrogenase (quinone): NQV15_03685.
L-Valine <=> 3-Methyl-2-oxobutanoic acid. L-Valine + Pyruvate <=> 3-Methyl-2-oxobutanoic acid + L-Alanine (R01215, EC 2.6.1.66). Catalysed by alanine-synthesizing transaminase: NQV15_07010.
L-Valine <=> 3-Methyl-2-oxobutanoic acid. L-Valine + H2O + NAD+ <=> 3-Methyl-2-oxobutanoic acid + Ammonia + NADH + H+ (R01434, EC 1.4.1.23). Catalysed by valine dehydrogenase (NAD+): NQV15_01750.
2-Oxoglutarate <=> Succinyl-CoA. 2-Oxoglutarate + CoA + NAD+ <=> Succinyl-CoA + CO2 + NADH + H+ (R08549, EC 1.2.1.105). Catalysed by dihydrolipoyl dehydrogenase: lpdA; multifunctional 2-oxoglutarate metabolism enzyme: NQV15_13280.
L-Glutamate <=> 2-Oxoglutarate. 2 L-Glutamate + NADP+ <=> L-Glutamine + 2-Oxoglutarate + NADPH + H+ (R00114, EC 1.4.1.13). Catalysed by glutamate synthase (NADPH) large chain: gltB (NQV15_07180); glutamate synthase (NADPH) small chain: NQV15_07185.
L-Glutamate <=> L-Glutamyl 5-phosphate. ATP + L-Glutamate <=> ADP + L-Glutamyl 5-phosphate (R00239, EC 2.7.2.11). Catalysed by glutamate 5-kinase: proB (NQV15_05560).
L-Glutamate <=> N-Acetyl-L-glutamate. Acetyl-CoA + L-Glutamate <=> CoA + N-Acetyl-L-glutamate (R00259, EC 2.3.1.1). Catalysed by glutamate N-acetyltransferase / amino-acid N-acetyltransferase: argJ (NQV15_09885); N-acetylglutamate synthase: NQV15_04340.
N-Acetyl-L-glutamate <=> N-Acetyl-L-glutamate 5-phosphate. ATP + N-Acetyl-L-glutamate <=> ADP + N-Acetyl-L-glutamate 5-phosphate (R02649, EC 2.7.2.8). Catalysed by acetylglutamate kinase: argB (NQV15_09880).
Uroporphyrinogen I <=> Coproporphyrinogen I. Uroporphyrinogen I <=> Coproporphyrinogen I + 4 CO2 (R04972, EC 4.1.1.37). Catalysed by uroporphyrinogen decarboxylase: hemE.
Coproporphyrinogen III <=> Coproporphyrin III. Coproporphyrinogen III + 3 Oxygen <=> Coproporphyrin III + 3 Hydrogen peroxide (R04178, EC 1.3.3.15). Catalysed by protoporphyrinogen/coproporphyrinogen III oxidase: hemG.
Protoporphyrin <=> Magnesium protoporphyrin. ATP + Protoporphyrin + Magnesium cation + H2O <=> ADP + Orthophosphate + Magnesium protoporphyrin + 2 H+ (R03877, EC 6.6.1.1). Catalysed by magnesium chelatase subunit I: NQV15_09240.
Heme <=> Heme O. Heme + H2O + trans,trans-Farnesyl diphosphate <=> Heme O + Diphosphate (R07411, EC 2.5.1.141). Catalysed by heme o synthase: NQV15_08460.
Heme O <=> Heme A. Heme O + H2O + 2 Acceptor <=> Heme A + 2 Reduced acceptor (R07412, EC 1.17.99.9). Catalysed by heme a synthase: NQV15_08480.
Heme <=> Biliverdin. Heme + 6 Reduced ferredoxin + 3 Oxygen + 6 H+ <=> Biliverdin + Fe2+ + CO + 6 Oxidized ferredoxin + 3 H2O (R11579, EC 1.14.15.20). Catalysed by heme oxygenase (biliverdin-producing, ferredoxin): NQV15_14260.
3-Phospho-D-glycerate <=> 3-Phospho-D-glyceroyl phosphate. ATP + 3-Phospho-D-glycerate <=> ADP + 3-Phospho-D-glyceroyl phosphate (R01512, EC 2.7.2.3). Catalysed by phosphoglycerate kinase: NQV15_08405.
3-Phospho-D-glycerate <=> 3-Phosphonooxypyruvate. 3-Phospho-D-glycerate + NAD+ <=> 3-Phosphonooxypyruvate + NADH + H+ (R01513, EC 1.1.1.95). Catalysed by D-3-phosphoglycerate dehydrogenase / 2-oxoglutarate reductase: serA (NQV15_17805).
L-Serine <=> Pyruvate. L-Serine <=> Pyruvate + Ammonia (R00220, EC 4.3.1.19). Catalysed by threonine dehydratase: ilvA (NQV15_03720), ilvA (NQV15_06230).
L-Serine <=> O-Phospho-L-serine. O-Phospho-L-serine + H2O <=> L-Serine + Orthophosphate (R00582, EC 3.1.3.3). Catalysed by phosphoserine phosphatase: serB (NQV15_08635).
O-Phospho-L-serine <=> 3-Phosphonooxypyruvate. O-Phospho-L-serine + 2-Oxoglutarate <=> 3-Phosphonooxypyruvate + L-Glutamate (R04173, EC 2.6.1.52). Catalysed by phosphoserine aminotransferase: serC (NQV15_02945).
L-Serine <=> L-Cysteine. L-Serine + Hydrogen sulfide <=> L-Cysteine + H2O (R00891, EC 4.2.1.22). Catalysed by cystathionine beta-synthase: NQV15_10550.
L-Serine <=> L-Cystathionine. L-Serine + L-Homocysteine <=> L-Cystathionine + H2O (R01290, EC 4.2.1.22). Catalysed by cystathionine beta-synthase: NQV15_10550.
L-Cystathionine <=> L-Homocysteine. L-Cystathionine + H2O <=> L-Homocysteine + Ammonia + Pyruvate (R01286, EC 4.4.1.13). Catalysed by cysteine-S-conjugate beta-lyase: NQV15_00985.
L-Homocysteine <=> L-Methionine. 5-Methyltetrahydrofolate + L-Homocysteine <=> Tetrahydrofolate + L-Methionine (R00946, EC 2.1.1.13). Catalysed by 5-methyltetrahydrofolate--homocysteine methyltransferase: metH (NQV15_09415).
2-(2'-Methylthio)ethylmalic acid <=> 3-(2'-Methylthio)ethylmalic acid (R08620, EC 4.2.1.170). Catalysed by 3-isopropylmalate/(R)-2-methylmalate dehydratase large subunit: leuC.
2-Oxo-5-methylthiopentanoic acid <=> Homomethionine. 2-Oxo-5-methylthiopentanoic acid + L-Amino acid <=> Homomethionine + 2-Oxo acid (R08622, EC 2.6.1.-). Catalysed by branched-chain amino acid aminotransferase: NQV15_10415, NQV15_11925.
D-Glycerate <=> 2-Phospho-D-glycerate. D-Glycerate + ATP <=> 2-Phospho-D-glycerate + ADP (R08572, EC 2.7.1.165). Catalysed by glycerate 2-kinase: NQV15_06720.
2-Phospho-D-glycerate <=> Phosphoenolpyruvate. 2-Phospho-D-glycerate <=> Phosphoenolpyruvate + H2O (R00658, EC 4.2.1.11). Catalysed by enolase 1/2/3: eno (NQV15_03605).
2-Phospho-D-glycerate <=> 3-Phospho-D-glycerate (R01518, EC 5.4.2.11). Catalysed by 2,3-bisphosphoglycerate-dependent phosphoglycerate mutase: NQV15_02485.
Ammonia <=> Carbamoyl phosphate. ATP + Ammonia + HCO3- <=> ADP + Carbamoyl phosphate + H2O (R00150, EC 2.7.2.2). Catalysed by carbamate kinase: arcC (NQV15_09175).
Ammonia <=> L-Glutamine. L-Glutamine + H2O <=> L-Glutamate + Ammonia (R00256, EC 3.5.1.2, 6.3.5.5). Catalysed by glutaminase: NQV15_08905; carbamoyl-phosphate synthase large subunit: carB; carbamoyl-phosphate synthase small subunit: carA; phosphoribosylformylglycinamidine synthase subunit PurQ / glutaminase: purQ (NQV15_01640).
L-Proline <=> (S)-1-Pyrroline-5-carboxylate. L-Proline + NAD+ <=> (S)-1-Pyrroline-5-carboxylate + NADH + H+ (R01248, EC 1.5.1.2). Catalysed by pyrroline-5-carboxylate reductase: proC (NQV15_16005).
L-Proline <=> (S)-1-Pyrroline-5-carboxylate. L-Proline + NADP+ <=> (S)-1-Pyrroline-5-carboxylate + NADPH + H+ (R01251, EC 1.5.1.2). Catalysed by pyrroline-5-carboxylate reductase: proC.
L-Proline <=> (S)-1-Pyrroline-5-carboxylate. L-Proline + Quinone <=> (S)-1-Pyrroline-5-carboxylate + Hydroquinone (R01253, EC 1.5.5.2). Catalysed by RHH-type transcriptional regulator, proline utilization regulon repressor / proline dehydrogenase / delta 1-pyrroline-5-carboxylate dehydrogenase: NQV15_07475.
ATP + Glycerol <=> ADP + sn-Glycerol 3-phosphate (R00847, EC 2.7.1.30). Catalysed by glycerol kinase: glpK (NQV15_05085).
Links sn-Glycerol 3-phosphate and Glycerol. sn-Glycerol 3-phosphate + H2O <=> Glycerol + Orthophosphate (R00841, EC 3.1.3.21). Catalysed by glycerol-1-phosphatase: NQV15_12665.
Links Triacylglycerol and 1,2-Diacyl-sn-glycerol. Triacylglycerol + H2O <=> 1,2-Diacyl-sn-glycerol + Fatty acid (R02250, EC 3.1.1.3). Catalysed by triacylglycerol lipase: NQV15_17540.
Phosphatidate <=> CDP-diacylglycerol. CTP + Phosphatidate <=> Diphosphate + CDP-diacylglycerol (R01799, EC 2.7.7.41). Catalysed by phosphatidate cytidylyltransferase: NQV15_11620.
Phosphatidate <=> 1-Acyl-sn-glycerol 3-phosphate. Phosphatidate + CoA <=> 1-Acyl-sn-glycerol 3-phosphate + Acyl-CoA (R02241, EC 2.3.1.51). Catalysed by 1-acyl-sn-glycerol-3-phosphate acyltransferase: NQV15_06845, NQV15_12580.
Links Triacylglycerol and 1,2-Diacyl-sn-glycerol. Triacylglycerol + CoA <=> 1,2-Diacyl-sn-glycerol + Acyl-CoA (R02251, EC 2.3.1.20). Catalysed by wax synthase / diacylglycerol O-acyltransferase: NQV15_04530, NQV15_13955.
ADP <=> ATP. ATP + NDP <=> ADP + Nucleoside triphosphate (R00331, EC 2.7.4.6). Catalysed by nucleoside-diphosphate kinase: ndk (NQV15_05505).
L-Ornithine <=> L-Glutamate 5-semialdehyde. L-Ornithine + 2-Oxoglutarate <=> L-Glutamate 5-semialdehyde + L-Glutamate (R00667, EC 2.6.1.13). Catalysed by ornithine--oxo-acid transaminase: rocD (NQV15_09830).
L-Glutamate 5-semialdehyde <=> L-Glutamyl 5-phosphate. L-Glutamate 5-semialdehyde + Orthophosphate + NADP+ <=> L-Glutamyl 5-phosphate + NADPH + H+ (R03313, EC 1.2.1.41). Catalysed by glutamate-5-semialdehyde dehydrogenase: NQV15_05565.
N-Acetyl-L-glutamate 5-semialdehyde <=> N-Acetyl-L-glutamate 5-phosphate. N-Acetyl-L-glutamate 5-semialdehyde + Orthophosphate + NADP+ <=> N-Acetyl-L-glutamate 5-phosphate + NADPH + H+ (R03443, EC 1.2.1.38). Catalysed by N-acetyl-gamma-glutamyl-phosphate reductase: argC (NQV15_09890).
sn-Glycerol 3-phosphate <=> Glycerone phosphate. sn-Glycerol 3-phosphate + NAD+ <=> Glycerone phosphate + NADH + H+ (R00842, EC 1.1.1.94). Catalysed by glycerol-3-phosphate dehydrogenase (NAD(P)+): NQV15_06015.
sn-Glycerol 3-phosphate <=> Glycerone phosphate. sn-Glycerol 3-phosphate + NADP+ <=> Glycerone phosphate + NADPH + H+ (R00844, EC 1.1.1.94). Catalysed by glycerol-3-phosphate dehydrogenase (NAD(P)+): NQV15_06015.
sn-Glycerol 3-phosphate <=> Glycerone phosphate. sn-Glycerol 3-phosphate + FAD <=> Glycerone phosphate + FADH2 (R00848, EC 1.1.5.3). Catalysed by glycerol-3-phosphate dehydrogenase: NQV15_03780, NQV15_05090.
D-Ribulose 5-phosphate <=> D-Xylulose 5-phosphate (R01529, EC 5.1.3.1). Catalysed by ribulose-phosphate 3-epimerase: rpe (NQV15_09995).
2-Polyprenyl-6-methoxy-1,4-benzoquinone <=> 2-Polyprenyl-3-methyl-6-methoxy-1,4-benzoquinone. 2-Polyprenyl-6-methoxy-1,4-benzoquinone + S-Adenosyl-L-methionine <=> 2-Polyprenyl-3-methyl-6-methoxy-1,4-benzoquinone + S-Adenosyl-L-homocysteine (R08774). Catalysed by demethylmenaquinone methyltransferase / 2-methoxy-6-polyprenyl-1,4-benzoquinol methylase: NQV15_15795.
